Glyoxylate and dicarboxylate metabolism in an organism or community that the file does not name
Subsystem of Model Exported from COBRA Toolbox (emilpaulitz/PCM), a genome-scale metabolic model of an organism or community that the file does not name. It holds 12 reactions and 4 genes.

- Acetate + Adenosine 5-triphosphate + CoA → Adenosine 5-monophosphate + Diphosphate, Pyrophosphate + [FA0705] CoA 2:0 [Acetyl coenzyme A] in the chloroplast. Acetate:CoA ligase (AMP-forming) (EC 6.2.1.1), no gene assigned.
- H2O, water + [FA0705] CoA 2:0 [Acetyl coenzyme A] + Oxaloacetate → H+, proton + Citrate + CoA in the chloroplast. acetyl-CoA:oxaloacetate C-acetyltransferase (thioester-hydrolysing) (EC 2.3.3.1, 2.3.3.3, 2.3.3.5, 2.3.3.16), no gene assigned.
- alpha-Ketoglutarate, 2-Oxoglutarate + Glutamine + 2 H+, proton + 2 Reduced ferredoxin → 2 Glutamate + 2 Oxidized ferredoxin in the chloroplast. L-glutamate:ferredoxin oxidoreductase (transaminating) (EC 1.4.7.1), encoded by ATBla_1_2G40390.
- alpha-Ketoglutarate, 2-Oxoglutarate + Glutamine + 2 H+, proton + 2 Reduced ferredoxin → 2 Glutamate + 2 Oxidized ferredoxin in the chloroplast. L-glutamate:ferredoxin oxidoreductase (transaminating) (EC 1.4.7.1), encoded by ATBla_1_5G13020.
- alpha-Ketoglutarate, 2-Oxoglutarate + Glutamine + 2 H+, proton + 2 Reduced ferredoxin → 2 Glutamate + 2 Oxidized ferredoxin in the chloroplast. L-glutamate:ferredoxin oxidoreductase (transaminating) (EC 1.4.7.1), encoded by ATBla_1_5G52220.
- Citrate → H2O, water + cis-Aconitate in the chloroplast. citrate hydro-lyase (cis-aconitate-forming) (EC 4.2.1.3), encoded by ATBla_1_2G13710.
- H2O, water + 10-Formyltetrahydrofolate → Formate + H+, proton + 5,6,7,8-Tetrahydrofolate in the chloroplast. 10-formyltetrahydrofolate amidohydrolase, no gene assigned. Evidence and GPR from Uniprot or BRENDA
- H2O, water + cis-Aconitate → Citrate in the chloroplast. citrate hydro-lyase (cis-aconitate-forming) (reversible) (EC 4.2.1.3), encoded by ATBla_1_2G13710.
- H2O, water + cis-Aconitate → Isocitrate in the chloroplast. isocitrate hydro-lyase (cis-aconitate-forming) (reversible) (EC 4.2.1.3), encoded by ATBla_1_2G13710.
- Isocitrate → H2O, water + cis-Aconitate in the chloroplast. isocitrate hydro-lyase (cis-aconitate-forming) (EC 4.2.1.3), encoded by ATBla_1_2G13710.
- Oxalyl-CoA → Formyl-CoA + CO2, carbon dioxide in the chloroplast. oxalyl-CoA carboxy-lyase (formyl-CoA-forming), no gene assigned. Evidence and GPR from Uniprot or BRENDA
- (R)-Methylmalonyl-CoA → (S)-Methylmalonyl-CoA in the chloroplast. methylmalonyl-CoA epimerase, no gene assigned. Evidence and GPR from Uniprot or BRENDA